A KEGG organism pathway
Organism: Hymenobacter sp. NBH84
Projected from a reference pathway through KEGG orthologs, so not all of it need apply to this organism.
Only part of this genome's gene assignments is listed here.

[Genes]
  atpD (F1C16_01625): F-type H+/Na+-transporting ATPase subunit beta [K02112; EC 7.1.2.2, 7.2.2.1]
  atpC (F1C16_01630): F-type H+-transporting ATPase subunit epsilon [K02114]

The pathway described above: Photosynthesis - Hymenobacter sp. NBH84
KEGG pathway hyme00195
Class: Metabolism > Energy metabolism

[Modules complete in this genome]
  F-type ATPase, prokaryotes and chloroplasts (M00157)
